AGORA 1.03 Bacteroides sp. D1: Pyruvate metabolism
Organism: Bacteroides sp. D1
14 reactions and 18 genes.

1. alcohol dehydrogenase (glycerol) (ALCD19), EC 1.1.1.21, 1.1.1.72
   D-Glyceraldehyde + proton + Nicotinamide adenine dinucleotide - reduced <=> Glycerol + Nicotinamide adenine dinucleotide  (cytosol)
   Genes: 556258.5.peg.1923 and 556258.5.peg.2018

2. alcohol dehydrogenase (butanol) (ALCD4), EC 1.1.1, 1.1.1.-
   butanol + Nicotinamide adenine dinucleotide <=> Butanal + proton + Nicotinamide adenine dinucleotide - reduced  (cytosol)
   Genes: 556258.5.peg.2275

3. D-Lactate dehydrogenase irreversible (D_LACD)
   2 Ferricytochrome c + (R)-lactate => 2 Ferrocytochrome C + 2 proton + pyruvate  (cytosol)
   Genes: 556258.5.peg.2222

4. D-Lactate Dehydrogenase (LDH_D), EC 1.1.1.28
   (R)-lactate + Nicotinamide adenine dinucleotide <=> proton + Nicotinamide adenine dinucleotide - reduced + pyruvate  (cytosol)
   Genes: 556258.5.peg.2222

5. pyruvate formate lyase (PFL), EC 2.3.1.54
   Coenzyme A + pyruvate => Acetyl-CoA + Formate  (cytosol)
   Genes: 556258.5.peg.1205 or (556258.5.peg.923 and 556258.5.peg.924)

6. Acetyl-CoA:carbon-dioxide ligase (ADP-forming) (ACCOACL)
   Acetyl-CoA + Carboxybiotin-carboxyl-carrier protein => Holocarboxylase (biotin covalent bound to Lys residue of apoC) + Malonyl-CoA  (cytosol)
   Genes: 556258.5.peg.2351 or 556258.5.peg.3389

7. Pyruvate-flavodoxin oxidoreductase (EC 1.2.7.-) (POR4)
   Acetyl-CoA + carbon dioxide + Reduced ferredoxin <=> Coenzyme A + Oxidized ferredoxin + proton + pyruvate  (cytosol)
   Genes: 556258.5.peg.3618

8. pyruvate oxidase (POX)
   Water + pyruvate + Ubiquinone-8 => acetate + carbon dioxide + Ubiquinol-8  (cytosol)
   Genes: 556258.5.peg.3659

9. acetate kinase (ACKr), EC 2.7.2.1, 2.7.2.15
   acetate + ATP <=> Acetyl phosphate + ADP  (cytosol)
   Genes: 556258.5.peg.2200

10. phosphotransacetylase (PTAr), EC 2.3.1.8
   Acetyl-CoA + hydrogenphosphate <=> Acetyl phosphate + Coenzyme A  (cytosol)
   Genes: 556258.5.peg.2201

11. D-lactate dehydrogenase (LDH_D2)
   (R)-lactate + Ubiquinone-8 => pyruvate + Ubiquinol-8  (cytosol)
   Genes: 556258.5.peg.2222

12. Malic Enzyme (NADP) (ME2), EC 1.1.1.40
   (S)-malate(2-) + Nicotinamide adenine dinucleotide phosphate => carbon dioxide + Nicotinamide adenine dinucleotide phosphate - reduced + pyruvate  (cytosol)
   Genes: 556258.5.peg.3285

13. Methylglyoxal Synthase (MGSA), EC 4.2.3.3
   Dihydroxyacetone phosphate => methylglyoxal + hydrogenphosphate  (cytosol)
   Genes: (556258.5.peg.1633 and 556258.5.peg.1634) or 556258.5.peg.2610

14. Lactoylglutathione Lyase (LGTHL), EC 4.4.1.5
   Reduced glutathione + methylglyoxal => (R)-S-lactoylglutathionate(1-)  (cytosol)
   Genes: 556258.5.peg.2217

Genes: 556258.5.peg.2351, 556258.5.peg.3389, 556258.5.peg.2200, 556258.5.peg.1923, 556258.5.peg.2018, 556258.5.peg.2275, 556258.5.peg.2222, 556258.5.peg.2217, 556258.5.peg.3285, 556258.5.peg.1633, 556258.5.peg.1634, 556258.5.peg.2610, 556258.5.peg.1205, 556258.5.peg.923, 556258.5.peg.924, 556258.5.peg.3618, 556258.5.peg.3659, 556258.5.peg.2201